Galactose metabolism in an organism or community that the file does not name
Subsystem of NT5006 (franciscozorrilla/melanie_screen_GEMs), a genome-scale metabolic model of an organism or community that the file does not name. It holds 4 reactions and 3 genes.
The model file names no subsystems; reactions are grouped by the subsystem or pathway that their identifiers have in BiGG, VMH, KEGG or MetaCyc, so a group may be only a fragment of its pathway.

- H2O + Lactose-6-phosphate → D-Glucose + D-Galactose 6-phosphate in the cytosol. 6-phospho-beta-galactosidase, encoded by NZ_CP068170_1_2923.
- D-Galactose 6-phosphate ⇌ D-Tagatose 6-phosphate in the cytosol. Galactose-6-phosphate isomerase, no gene assigned.
- Alpha-D-Galactose 1-phosphate + H+ + UTP ⇌ Diphosphate + UDPgalactose in the cytosol. Galactose 1 phosphate uridylyltransferase (EC 2.7.7.64), encoded by NZ_CP068170_1_1607.
- H2O + Raffinose → D-Galactose + Sucrose in the cytosol. Raffinose galactohydrolase (EC 3.2.1.22), encoded by NZ_CP068170_1_1591.